De Novo Triacylglycerol Biosynthesis TG(a-21:0/22:0/16:0) (PW164298)

Organism: Bos taurus
Category: Metabolic
Propagated by homology from PW039093

Reactions among these elements:
1. Dihydroxyacetone phosphate + NADH => Glycerol 3-phosphate + NAD; catalysed by Glycerol-3-phosphate dehydrogenase [NAD(+)], cytoplasmic (GPD1)
2. Anteisoheneicosanoyl-CoA + Glycerol 3-phosphate => Coenzyme A + LysoPA(a-21:0/0:0); catalysed by Glycerol-3-phosphate acyltransferase (GNPAT)
3. LysoPA(a-21:0/0:0) + Docosanoyl-CoA => Coenzyme A + PA(a-21:0/22:0); catalysed by 1-Acyl-sn-glycerol-3-phosphate acyltransferase
4. PA(a-21:0/22:0) + Water => DG(a-21:0/22:0/0:0) + Phosphate; catalysed by Phosphatidate phosphatase

Proteins:
Glycerol-3-phosphate dehydrogenase [NAD(+)], cytoplasmic (GPD1, Q5EA88)

Metabolites:
Anteisoheneicosanoyl-CoA; Coenzyme A; DG(a-21:0/22:0/0:0); Dihydroxyacetone phosphate; Docosanoyl-CoA; Glycerol 3-phosphate; Hydrogen Ion; LysoPA(a-21:0/0:0); NAD; NADH; PA(a-21:0/22:0); Phosphate; TG(a-21:0/22:0/16:0); Water

Description:
A triglyceride (TG, triacylglycerol, TAG, or triacylglyceride) is an ester derived from glycerol and three fatty acids. Triglycerides are the main constituents of body fat in humans and other animals, as well as vegetable fat. They are also present in the blood to enable the bidirectional transference of adipose fat and blood glucose from the liver, and are a major component of human skin oils. (Wikipedia) De novo biosynthesis of triglycerides is also known as the phosphatidic acid pathway, and it is mainly associated with the liver and adipose tissue. All membrane-localized enzymes are coloured dark green in the image. First, dihydroxyacetone phosphate (or glycerone phosphate) from glycolysis is used by the cytosolic enzyme glycerol-3-phosphate dehydrogenase [NAD(+)] to synthesize sn-glycerol 3-phosphate. Second, the mitochondrial outer membrane enzyme glycerol-3-phosphate acyltransferase esterifies an acyl-group to the sn-1 position of sn-glycerol 3-phosphate to form 1-acyl-sn-glycerol 3-phosphate (lysophosphatidic acid or LPA). The next three steps are localized to the endoplasmic reticulum membrane. The enzyme 1-acyl-sn-glycerol-3-phosphate acyltransferase converts LPA into phosphatidic acid (1,2-diacyl-sn-glycerol 3-phosphate) by esterifying an acyl-group to the sn-2 position of the glycerol backbone. Next, magnesium-dependent phosphatidate phosphatase catalyzes the conversion of phosphatidic acid into diacylglycerol. Last, the enzyme diacylglycerol O-acyltransferase synthesizes triacylglycerol from diacylglycerol and a fatty acyl-CoA.